reduced_model_S13 (LewisLabUCSD/iCHO3K): METHIONINE AND CYSTEINE METABOLISM
Organism: an organism or community that the file does not name
17 reactions and 18 genes.

1. 3-sulfino-alanine transaminase (irreversible) (3SALATAi), EC 2.6.1.1
   2-oxoglutarate + 3-sulfino-l-alanine → l-glutamate(1-) + 3-sulfinopyruvate  (cytosol)
   Genes: Got1

2. 3-sulfinopyruvate hydrolase (spotaneous reaction) (3SPYRSP), EC 3.13.1
   h2o + 3-sulfinopyruvate → H+ + pyruvate + sulfite  (cytosol)

3. sulfite oxidase (SULFOX), EC 1.8.2.1
   h2o [cytosol] + sulfite [cytosol] + 2 ferricytochrome c [mitochondrion] → 2 H+ [cytosol] + 2 ferrocytochrome c [mitochondrion] + sulfate [cytosol]
   Genes: Suox

4. cysteine transaminase (CYSTA), EC 2.6.1.1, 2.6.1.3
   2-oxoglutarate + l-cysteine ⇌ l-glutamate(1-) + mercaptopyruvate  (cytosol)
   Genes: Got1

5. L-Cysteate:2-oxoglutarate aminotransferase (LCYSTAT), EC 2.6.1.1
   2-oxoglutarate + l-cysteate ⇌ l-glutamate(1-) + 3-sulfopyruvate  (cytosol)
   Genes: Got1

6. L-sulfolactate dehydrogenase (NAD+) (SLDx), EC 1.1.1.310
   NAD+ + (s)-3-sulfonatolactate(2-) ⇌ H+ + NADH + 3-sulfopyruvate  (cytosol)
   Genes: Mdh1 or Mdh1b

7. 3-mercaptopyruvate sulfurtransferase (MCPST), EC 2.8.1.2
   mercaptopyruvate + hydrogen cyanide → H+ + pyruvate + thiocyanate  (cytosol)
   Genes: Mpst

8. 3-sulfino-alanine transaminase (irreversible), mitochondrial (3SALATAim), EC 2.6.1.1
   2-oxoglutarate + 3-sulfino-l-alanine → l-glutamate(1-) + 3-sulfinopyruvate  (mitochondrion)
   Genes: Got2

9. 3-sulfinopyruvate hydrolase (spotaneous reaction), mitochondrial (3SPYRSPm), EC 3.13.1
   h2o + 3-sulfinopyruvate → pyruvate + H+ + sulfite  (mitochondrion)

10. 3-Mercaptopyruvate:Cyanide Sulfurtransferase (MERCSULFTm)
   sulfite + 3-mercaptopyruvate → pyruvate + thiosulfate  (mitochondrion)
   Genes: Mpst or Tst

11. cysteine transaminase (mitochondrial) (CYSTAm), EC 2.6.1.1, 2.6.1.3
   2-oxoglutarate + l-cysteine ⇌ l-glutamate(1-) + 3-mercaptopyruvate  (mitochondrion)
   Genes: Got2

12. adenosylhomocysteinase (AHC)
   h2o + s-adenosyl-l-homocysteine ⇌ l-homocysteine + adenosine  (cytosol)
   Genes: Ahcy or Ahcyl1 or Ahcyl2

13. methionine synthase (METS), EC 2.1.1.13
   l-homocysteine + 5-methyltetrahydrofolate → H+ + l-methionine + 5,6,7,8-tetrahydrofolate  (cytosol)
   Genes: Mtr

14. methionine adenosyltransferase (METAT), EC 2.5.1.6
   atp c10h12n5o13p3 + h2o + l-methionine → diphosphate + s-adenosyl-l-methionine + phosphate  (cytosol)
   Genes: Mat1a or (Mat2b and Mat2a)

15. GAUGE-R07364
   o2 + 1,2-dihydroxy-5-(methylthio)pent-1-en-3-one ⇌ formate + 4-methylthio-2-oxobutanoate  (cytosol)
   Genes: LOC100754671 or Adi1

16. NADPH:CoA-glutathione oxidoreductase EC:1.8.1.9 (r0027), EC 1.8.1.10
   NADP+ + 2 l-cysteine ⇌ H+ + NADPH + l-cystine  (cytosol)
   Genes: Txnrd1 or Txnrd2

17. L-sulfolactate transport (cytosol to extracellular) (SLDt)
   (s)-3-sulfonatolactate(2-) [cytosol] → (s)-3-sulfonatolactate(2-) [extracellular space]

Genes: Got1, Got2, Ahcy, Ahcyl1, Ahcyl2, LOC100754671, Adi1, Mpst, Tst, Mat1a, Mat2b, Mat2a, Mtr, Txnrd1, Txnrd2, Mdh1, Mdh1b, Suox